169435.0 (lanl/friendlyNets): Sulfur metabolism
Organism: Anaerotruncus colihominis
3 reactions and 1 gene.
The model file names no subsystems; reactions are grouped by the subsystem or pathway that their identifiers have in BiGG, VMH, KEGG or MetaCyc, so a group may be only a fragment of its pathway.

1. adenosine 3',5'-bisphosphate,sulfite:oxidized-thioredoxin oxidoreductase (3'-phosphoadenosine-5'-phosphosulfate -forming) (rxn05239_c0), EC 1.8.4.8
   3-phosphoadenylylsulfate + trdrd → Adenosine 3-5-bisphosphate + H+ + Sulfite + trdox  (cytosol)
   Genes: trxA or trxA

2. hydrogen-sulfide:NADP+ oxidoreductase (rxn00623_c0), EC 1.8.1.2, 1.8.2.2
   3 H2O + 3 NADP + H2S → 3 NADPH + 3 H+ + Sulfite  (cytosol)

3. rxn40040_c0
   5 H2O + 8 Cytochrome c3+ + H2S2O3 → 2 Sulfate + 11 H+ + 8 Cytochrome c2+  (cytosol)